One subsystem of Skeletal Muscle ['T1(81375)'] (ACabbia/tissueModels-distance), a genome-scale metabolic model of an organism or community that the file does not name: 7 reactions and 9 genes.
The model file names no subsystems; reactions are grouped by the subsystem or pathway that their identifiers have in BiGG, VMH, KEGG or MetaCyc, so a group may be only a fragment of its pathway.

1. ATP:pantothenate 4-phosphotransferase Pantothenate and CoA biosynthesis EC:2.7.1.33, EC 2.7.1.34
   ATP(4-) + pantetheine -> ADP(3-) + proton + pantetheine 4'-phosphate(2-)  (mitochondrion)
   Genes: HGNC:15894 or HGNC:19365 or HGNC:19366 or HGNC:8598

2. N-[(R)-4-Phosphopantothenoyl]-L-cysteine carboxy-lyase Pantothenate and CoA biosynthesis EC:4.1.1.36
   N-[(R)-4-phosphonatopantothenoyl]-L-cysteinate(3-) + proton <-> carbon dioxide + pantetheine 4'-phosphate(2-)  (mitochondrion)
   Genes: HGNC:28107

3. N-((R)-Pantothenoyl)-L-cysteine carboxy-lyase Pantothenate and CoA biosynthesis EC:4.1.1.30
   N-[(R)-pantothenoyl]-L-cysteinate + proton -> carbon dioxide + pantetheine  (cytoplasm)

4. ATP:pantothenate 4-phosphotransferase Pantothenate and CoA biosynthesis EC:2.7.1.33
   ATP(4-) + pantetheine <-> ADP(3-) + proton + pantetheine 4'-phosphate(2-)  (cytoplasm)
   Genes: HGNC:15894 or HGNC:19365 or HGNC:19366 or HGNC:8598

5. Phosphopantetheine adenylyltransferase (EC 2.7.7.3)
   ATP(4-) + proton + pantetheine 4'-phosphate(2-) -> 3'-dephospho-CoA(2-) + diphosphate(3-)  (cytoplasm)
   Genes: HGNC:29932

6. Dephospho-CoA nucleotidohydrolase Pantothenate and CoA biosynthesis EC:3.6.1.9
   3'-dephospho-CoA(2-) + water <-> AMP(2-) + 2 proton + pantetheine 4'-phosphate(2-)  (cytoplasm)
   Genes: HGNC:3356 or HGNC:3358

7. (R)-4-Phosphopantothenate:L-cysteine ligase EC:6.3.2.5
   (R)-4'-phosphonatopantothenate(3-) + CTP(4-) + L-cysteine -> N-[(R)-4-phosphonatopantothenoyl]-L-cysteinate(3-) + CMP(2-) + proton + diphosphate(3-)  (cytoplasm)
   Genes: HGNC:25686

Genes: HGNC:29932, HGNC:15894, HGNC:19365, HGNC:19366, HGNC:8598, HGNC:3356, HGNC:3358, HGNC:28107, HGNC:25686

Subsystem: COA SYNTHESIS